One subsystem of 451.12 (emmamglass/PATHGENN), a genome-scale metabolic model of Legionella micdadei: 8 reactions and 14 genes.
The model file names no subsystems; reactions are grouped by the subsystem or pathway that their identifiers have in BiGG, VMH, KEGG or MetaCyc, so a group may be only a fragment of its pathway.
Gene identifiers with a prefix, such as pfib:PI93_023885, appear to be sequence matches in KEGG and can belong to other species.

- Parapyruvate <-> 2 Pyruvate in the cytosol. 4-Hydroxy-4-Methyl-2-Oxoglutarate Pyruvate-Lyase (Pyruvate-Forming) (EC 4.1.3.17), encoded by pfib:PI93_023885.
- 4-Carboxy-4-hydroxy-2-oxoadipate <-> Pyruvate + Oxaloacetate in the cytosol. 4-Carboxy-4-Hydroxy-2-Oxoadipate Oxaloacetate-Lyase (Pyruvate-Forming) (EC 4.1.3.17), encoded by pfib:PI93_023885.
- Catechol + O2 -> 2-Hydroxymuconic semialdehyde + H+ in the cytosol. Catechol:oxygen 2,3-oxidoreductase(decyclizing) (EC 1.13.11.2), encoded by ssp:SSP1577.
- 3-Sulfocatechol + H2O + O2 -> 2-Hydroxymuconate + 2 H+ + Sulfite in the cytosol. 2,3-dihydroxybenzenesulfonate 2,3-dioxygenase (EC 1.13.11.2), encoded by ssp:SSP1577.
- 4-Carboxymuconolactone + H+ -> 3-oxoadipate-enol-lactone + CO2 in the cytosol. 4-Carboxymuconolactone carboxy-lyase (EC 4.1.1.44), encoded by rbm:TEF_19220 or amq:AMETH_1373 or fad:CDH04_06500.
- 3-oxoadipate-enol-lactone + H2O <-> 3-Oxoadipate + H+ in the cytosol. 4-Carboxymethylbut-3-en-4-olide enol-lactonohydrolase (EC 3.1.1.24), encoded by psub:Pelsub_P2175 or bfz:BAU07_21705 or beba:BWI17_11545 or sls:SLINC_4371 or sals:SLNWT_3490 or nde:NIDE3554.
- 3-Hydroxypimelyl-CoA + NAD <-> 3-Ketopimelyl-CoA + NADH + H+ in the cytosol. 3-hydroxypimeloyl-CoA:NAD+ oxidoreductase (EC 1.1.1.259), encoded by tmc:LMI_1554 or tmc:LMI_1447.
- CoA + 3-Ketopimelyl-CoA <-> Acetyl-CoA + Glutaryl-CoA in the cytosol. dicarboxylate 3oxoacyl-coa thiolase (c7:0) (EC 2.3.1.-), encoded by tmc:LMI_1555.

Subsystem: Benzoate degradation